One subsystem of 1950400.0 (lanl/friendlyNets), a genome-scale metabolic model of Bacteroidales bacterium UBA1232: 3 reactions and 1 gene.
The model file names no subsystems; reactions are grouped by the subsystem or pathway that their identifiers have in BiGG, VMH, KEGG or MetaCyc, so a group may be only a fragment of its pathway.

reaction | equation | compartment | EC | gene rule | PMID
Geranylgeranyl-diphosphate:geranylgeranyl-diphosphate geranylgeranyltransferase | 2 Geranylgeranyl diphosphate -> PPi + H+ + Prephytoene diphosphate | cytosol | 2.5.1.32, 2.5.1.99 | MDA3821749.1 | -
prephytoene diphosphate:geranylgeranyl-diphosphate geranylgeranyltransferase | Prephytoene diphosphate -> 15-cis-Phytoene + PPi + H+ | cytosol | 2.5.1.32 | MDA3821749.1 | -
prephytoene diphosphate:geranylgeranyl-diphosphate geranylgeranyltransferase | Prephytoene diphosphate -> Phytoene + PPi + H+ | cytosol | 2.5.1.32 | MDA3821749.1 | -

Subsystem: Carotenoid biosynthesis